One subsystem of Homo sapiens (matthiaskoenig/cy3sbml), a genome-scale metabolic model of Homo sapiens: 8 reactions and 4 genes.

reaction | equation | compartment | EC | gene rule | PMID
Pyridoxamine kinase | ATP + Pyridoxamine -> ADP + H+ + Pyridoxamine 5'-phosphate | cytosol | 2.7.1.35 | PDXK | -
Pyridoxamine 5'-phosphate oxidase | H2O + O2 + Pyridoxamine 5'-phosphate -> Hydrogen peroxide + Ammonium + Pyridoxal 5'-phosphate | cytosol | 1.4.3.5 | PNPO | -
Pyridoxine 5'-phosphate oxidase | O2 + Pyridoxine 5'-phosphate <-> Hydrogen peroxide + Pyridoxal 5'-phosphate | cytosol | 1.4.3.5 | PNPO | -
Pyridoxal 5-phosphate phosphatase | H2O + Pyridoxal 5'-phosphate -> Phosphate + Pyridoxal | cytosol | 3.1.3.74 | PDXP | -
Pyridoxal dehydrogenase | H2O + O2 + Pyridoxal -> 4pyrdx c + Hydrogen peroxide | cytosol | 1.2.3.8 | AOX1 | -
Pyridoxal kinase | ATP + Pyridoxal -> ADP + H+ + Pyridoxal 5'-phosphate | cytosol | 2.7.1.35 | PDXK | -
Pyridoxine 5-phosphate phosphatase | H2O + Pyridoxine 5'-phosphate -> Phosphate + Pyridoxine | cytosol | 3.1.3.74 | PDXP | -
Pyridoxine kinase | ATP + Pyridoxine -> ADP + H+ + Pyridoxine 5'-phosphate | cytosol | 2.7.1.35 | PDXK | -

Subsystem: Vitamin B6 Metabolism